Model Exported from COBRA Toolbox (emilpaulitz/PCM): Lightreactions (part 36 of 44)
Organism: an organism or community that the file does not name
1302 reactions and 102 genes.

1111. photosystem II (PSII_h_EXP_647), EC 1.10.3.9
   2 H2O, water [chloroplast] + 4 H+, proton [chloroplast] + 4 Photon [chloroplast] + 2 Plastoquinone-9 [chloroplast] + 0.00585607 prot_G00178 [chloroplast] + 0.00847227 prot_G00239 [chloroplast] + 0.0043989 prot_G00309 [chloroplast] + 0.00851752 prot_G00338 [chloroplast] + 0.00354605 prot_G00453 [chloroplast] + 0.00411388 prot_G00557 [chloroplast] + 0.0105954 prot_G00719 [chloroplast] + 0.00334461 prot_G00950 [chloroplast] + 0.00747528 prot_G00967 [chloroplast] + 0.0170967 prot_G01575 [chloroplast] + 0.0230915 prot_G01582 [chloroplast] + 0.0033811 prot_G01624 [chloroplast] + 0.0118793 prot_G01629 [chloroplast] + 0.0144323 prot_P56761 [chloroplast] + 0.00342562 prot_P56779 [chloroplast] + 0.00150243 prot_P56781 [chloroplast] + 0.0025454 prot_P56782 [chloroplast] + 0.00239724 prot_P56790 [chloroplast] + 0.00163125 prot_P60129 [chloroplast] + 0.00139477 prot_P61839 [chloroplast] + 0.00161446 prot_P62095 [chloroplast] + 0.00152104 prot_P62100 [chloroplast] + 0.00138054 prot_P62109 [chloroplast] + 0.00172321 prot_P62113 [chloroplast] -> O2, oxygen [chloroplast] + 4 H+, proton [thylakoidLumen] + 2 Plastoquinol-9 [chloroplast]
   Genes: ATZin9_CG10440 and ATZin9_CG10540 and ATZin9_CG10800 and ATZin9_CG11140 and AtCg00070 and AtCg00080 and AtCg00220 and AtCg00270 and AtCg00300 and AtCg00550 and AtCg00560 and AtCg00570 and AtCg00580 and AtCg00690 and AtCg00700 and ATZin9_1G15510 and ATZin9_1G42340 and ATZin9_1G59980 and ATZin9_1G70640 and ATZin9_2G15290 and ATZin9_2G30920 and ATZin9_3G30300 and ATZin9_3G46220 and ATZin9_4G14790
   KEGG R09503; MetaNetX MNXR112923

1112. photosystem II (PSII_h_EXP_648), EC 1.10.3.9
   2 H2O, water [chloroplast] + 4 H+, proton [chloroplast] + 4 Photon [chloroplast] + 2 Plastoquinone-9 [chloroplast] + 0.00585607 prot_G00178 [chloroplast] + 0.00847227 prot_G00239 [chloroplast] + 0.0043989 prot_G00309 [chloroplast] + 0.00851752 prot_G00338 [chloroplast] + 0.00354605 prot_G00453 [chloroplast] + 0.00411388 prot_G00557 [chloroplast] + 0.0105954 prot_G00719 [chloroplast] + 0.00334461 prot_G00950 [chloroplast] + 0.00747528 prot_G00967 [chloroplast] + 0.0230915 prot_G01582 [chloroplast] + 0.0118793 prot_G01639 [chloroplast] + 0.0170967 prot_G01652 [chloroplast] + 0.0033811 prot_G01668 [chloroplast] + 0.0144323 prot_P56761 [chloroplast] + 0.00342562 prot_P56779 [chloroplast] + 0.00150243 prot_P56781 [chloroplast] + 0.0025454 prot_P56782 [chloroplast] + 0.00239724 prot_P56790 [chloroplast] + 0.00163125 prot_P60129 [chloroplast] + 0.00139477 prot_P61839 [chloroplast] + 0.00161446 prot_P62095 [chloroplast] + 0.00152104 prot_P62100 [chloroplast] + 0.00138054 prot_P62109 [chloroplast] + 0.00172321 prot_P62113 [chloroplast] -> O2, oxygen [chloroplast] + 4 H+, proton [thylakoidLumen] + 2 Plastoquinol-9 [chloroplast]
   Genes: ATZin9_CG10330 and ATZin9_CG10440 and ATZin9_CG10930 and ATZin9_CG11200 and AtCg00070 and AtCg00080 and AtCg00220 and AtCg00270 and AtCg00300 and AtCg00550 and AtCg00560 and AtCg00570 and AtCg00580 and AtCg00690 and AtCg00700 and ATZin9_1G15510 and ATZin9_1G42340 and ATZin9_1G59980 and ATZin9_1G70640 and ATZin9_2G15290 and ATZin9_2G30920 and ATZin9_3G30300 and ATZin9_3G46220 and ATZin9_4G14790
   KEGG R09503; MetaNetX MNXR112923

1113. photosystem II (PSII_h_EXP_649), EC 1.10.3.9
   2 H2O, water [chloroplast] + 4 H+, proton [chloroplast] + 4 Photon [chloroplast] + 2 Plastoquinone-9 [chloroplast] + 0.00585607 prot_G00178 [chloroplast] + 0.00847227 prot_G00239 [chloroplast] + 0.0043989 prot_G00309 [chloroplast] + 0.00851752 prot_G00338 [chloroplast] + 0.00354605 prot_G00453 [chloroplast] + 0.00411388 prot_G00557 [chloroplast] + 0.0105954 prot_G00719 [chloroplast] + 0.00334461 prot_G00950 [chloroplast] + 0.00747528 prot_G00967 [chloroplast] + 0.0230915 prot_G01582 [chloroplast] + 0.0118793 prot_G01639 [chloroplast] + 0.0033811 prot_G01681 [chloroplast] + 0.0170967 prot_G01689 [chloroplast] + 0.0144323 prot_P56761 [chloroplast] + 0.00342562 prot_P56779 [chloroplast] + 0.00150243 prot_P56781 [chloroplast] + 0.0025454 prot_P56782 [chloroplast] + 0.00239724 prot_P56790 [chloroplast] + 0.00163125 prot_P60129 [chloroplast] + 0.00139477 prot_P61839 [chloroplast] + 0.00161446 prot_P62095 [chloroplast] + 0.00152104 prot_P62100 [chloroplast] + 0.00138054 prot_P62109 [chloroplast] + 0.00172321 prot_P62113 [chloroplast] -> O2, oxygen [chloroplast] + 4 H+, proton [thylakoidLumen] + 2 Plastoquinol-9 [chloroplast]
   Genes: ATZin9_CG10320 and ATZin9_CG10440 and ATZin9_CG10940 and ATZin9_CG11200 and AtCg00070 and AtCg00080 and AtCg00220 and AtCg00270 and AtCg00300 and AtCg00550 and AtCg00560 and AtCg00570 and AtCg00580 and AtCg00690 and AtCg00700 and ATZin9_1G15510 and ATZin9_1G42340 and ATZin9_1G59980 and ATZin9_1G70640 and ATZin9_2G15290 and ATZin9_2G30920 and ATZin9_3G30300 and ATZin9_3G46220 and ATZin9_4G14790
   KEGG R09503; MetaNetX MNXR112923

1114. photosystem II (PSII_h_EXP_65), EC 1.10.3.9
   2 H2O, water [chloroplast] + 4 H+, proton [chloroplast] + 4 Photon [chloroplast] + 2 Plastoquinone-9 [chloroplast] + 0.00585607 prot_G00178 [chloroplast] + 0.00847227 prot_G00239 [chloroplast] + 0.0043989 prot_G00309 [chloroplast] + 0.00851752 prot_G00338 [chloroplast] + 0.00354605 prot_G00453 [chloroplast] + 0.00411388 prot_G00557 [chloroplast] + 0.00334461 prot_G00950 [chloroplast] + 0.00721216 prot_G01160 [chloroplast] + 0.0106338 prot_G01351 [chloroplast] + 0.0170967 prot_G01575 [chloroplast] + 0.0033811 prot_G01628 [chloroplast] + 0.0118793 prot_G01629 [chloroplast] + 0.0254697 prot_G01688 [chloroplast] + 0.0144323 prot_P56761 [chloroplast] + 0.00342562 prot_P56779 [chloroplast] + 0.00150243 prot_P56781 [chloroplast] + 0.0025454 prot_P56782 [chloroplast] + 0.00239724 prot_P56790 [chloroplast] + 0.00163125 prot_P60129 [chloroplast] + 0.00139477 prot_P61839 [chloroplast] + 0.00161446 prot_P62095 [chloroplast] + 0.00152104 prot_P62100 [chloroplast] + 0.00138054 prot_P62109 [chloroplast] + 0.00172321 prot_P62113 [chloroplast] -> O2, oxygen [chloroplast] + 4 H+, proton [thylakoidLumen] + 2 Plastoquinol-9 [chloroplast]
   Genes: ATZin9_CG10200 and ATZin9_CG10540 and ATZin9_CG10870 and ATZin9_CG11140 and AtCg00070 and AtCg00080 and AtCg00220 and AtCg00270 and AtCg00300 and AtCg00550 and AtCg00560 and AtCg00570 and AtCg00580 and AtCg00690 and AtCg00700 and ATZin9_1G15510 and ATZin9_1G42340 and ATZin9_1G59980 and ATZin9_1G70640 and ATZin9_2G15290 and ATZin9_2G30920 and ATZin9_3G30300 and ATZin9_4G28790 and ATZin9_5G64690
   KEGG R09503; MetaNetX MNXR112923

1115. photosystem II (PSII_h_EXP_650), EC 1.10.3.9
   2 H2O, water [chloroplast] + 4 H+, proton [chloroplast] + 4 Photon [chloroplast] + 2 Plastoquinone-9 [chloroplast] + 0.00585607 prot_G00178 [chloroplast] + 0.00847227 prot_G00239 [chloroplast] + 0.0043989 prot_G00309 [chloroplast] + 0.00851752 prot_G00338 [chloroplast] + 0.00354605 prot_G00453 [chloroplast] + 0.00411388 prot_G00557 [chloroplast] + 0.0105954 prot_G00719 [chloroplast] + 0.00334461 prot_G00950 [chloroplast] + 0.00747528 prot_G00967 [chloroplast] + 0.0118793 prot_G01639 [chloroplast] + 0.0170967 prot_G01652 [chloroplast] + 0.0033811 prot_G01680 [chloroplast] + 0.0254697 prot_G01688 [chloroplast] + 0.0144323 prot_P56761 [chloroplast] + 0.00342562 prot_P56779 [chloroplast] + 0.00150243 prot_P56781 [chloroplast] + 0.0025454 prot_P56782 [chloroplast] + 0.00239724 prot_P56790 [chloroplast] + 0.00163125 prot_P60129 [chloroplast] + 0.00139477 prot_P61839 [chloroplast] + 0.00161446 prot_P62095 [chloroplast] + 0.00152104 prot_P62100 [chloroplast] + 0.00138054 prot_P62109 [chloroplast] + 0.00172321 prot_P62113 [chloroplast] -> O2, oxygen [chloroplast] + 4 H+, proton [thylakoidLumen] + 2 Plastoquinol-9 [chloroplast]
   Genes: ATZin9_CG10200 and ATZin9_CG10550 and ATZin9_CG10930 and ATZin9_CG11200 and AtCg00070 and AtCg00080 and AtCg00220 and AtCg00270 and AtCg00300 and AtCg00550 and AtCg00560 and AtCg00570 and AtCg00580 and AtCg00690 and AtCg00700 and ATZin9_1G15510 and ATZin9_1G42340 and ATZin9_1G59980 and ATZin9_1G70640 and ATZin9_2G15290 and ATZin9_2G30920 and ATZin9_3G30300 and ATZin9_3G46220 and ATZin9_4G14790
   KEGG R09503; MetaNetX MNXR112923

1116. photosystem II (PSII_h_EXP_651), EC 1.10.3.9
   2 H2O, water [chloroplast] + 4 H+, proton [chloroplast] + 4 Photon [chloroplast] + 2 Plastoquinone-9 [chloroplast] + 0.00585607 prot_G00178 [chloroplast] + 0.00847227 prot_G00239 [chloroplast] + 0.0043989 prot_G00309 [chloroplast] + 0.00851752 prot_G00338 [chloroplast] + 0.00354605 prot_G00453 [chloroplast] + 0.00411388 prot_G00557 [chloroplast] + 0.0105954 prot_G00719 [chloroplast] + 0.00334461 prot_G00950 [chloroplast] + 0.00747528 prot_G00967 [chloroplast] + 0.0170967 prot_G01575 [chloroplast] + 0.0118793 prot_G01639 [chloroplast] + 0.0033811 prot_G01681 [chloroplast] + 0.0254697 prot_G01688 [chloroplast] + 0.0144323 prot_P56761 [chloroplast] + 0.00342562 prot_P56779 [chloroplast] + 0.00150243 prot_P56781 [chloroplast] + 0.0025454 prot_P56782 [chloroplast] + 0.00239724 prot_P56790 [chloroplast] + 0.00163125 prot_P60129 [chloroplast] + 0.00139477 prot_P61839 [chloroplast] + 0.00161446 prot_P62095 [chloroplast] + 0.00152104 prot_P62100 [chloroplast] + 0.00138054 prot_P62109 [chloroplast] + 0.00172321 prot_P62113 [chloroplast] -> O2, oxygen [chloroplast] + 4 H+, proton [thylakoidLumen] + 2 Plastoquinol-9 [chloroplast]
   Genes: ATZin9_CG10200 and ATZin9_CG10540 and ATZin9_CG10940 and ATZin9_CG11200 and AtCg00070 and AtCg00080 and AtCg00220 and AtCg00270 and AtCg00300 and AtCg00550 and AtCg00560 and AtCg00570 and AtCg00580 and AtCg00690 and AtCg00700 and ATZin9_1G15510 and ATZin9_1G42340 and ATZin9_1G59980 and ATZin9_1G70640 and ATZin9_2G15290 and ATZin9_2G30920 and ATZin9_3G30300 and ATZin9_3G46220 and ATZin9_4G14790
   KEGG R09503; MetaNetX MNXR112923

1117. photosystem II (PSII_h_EXP_652), EC 1.10.3.9
   2 H2O, water [chloroplast] + 4 H+, proton [chloroplast] + 4 Photon [chloroplast] + 2 Plastoquinone-9 [chloroplast] + 0.00585607 prot_G00178 [chloroplast] + 0.00847227 prot_G00239 [chloroplast] + 0.0043989 prot_G00309 [chloroplast] + 0.00851752 prot_G00338 [chloroplast] + 0.00354605 prot_G00453 [chloroplast] + 0.00411388 prot_G00557 [chloroplast] + 0.0105954 prot_G00719 [chloroplast] + 0.00334461 prot_G00950 [chloroplast] + 0.00747528 prot_G00967 [chloroplast] + 0.0230915 prot_G01582 [chloroplast] + 0.0118793 prot_G01629 [chloroplast] + 0.0170967 prot_G01652 [chloroplast] + 0.0033811 prot_G01668 [chloroplast] + 0.0144323 prot_P56761 [chloroplast] + 0.00342562 prot_P56779 [chloroplast] + 0.00150243 prot_P56781 [chloroplast] + 0.0025454 prot_P56782 [chloroplast] + 0.00239724 prot_P56790 [chloroplast] + 0.00163125 prot_P60129 [chloroplast] + 0.00139477 prot_P61839 [chloroplast] + 0.00161446 prot_P62095 [chloroplast] + 0.00152104 prot_P62100 [chloroplast] + 0.00138054 prot_P62109 [chloroplast] + 0.00172321 prot_P62113 [chloroplast] -> O2, oxygen [chloroplast] + 4 H+, proton [thylakoidLumen] + 2 Plastoquinol-9 [chloroplast]
   Genes: ATZin9_CG10330 and ATZin9_CG10440 and ATZin9_CG10930 and ATZin9_CG11140 and AtCg00070 and AtCg00080 and AtCg00220 and AtCg00270 and AtCg00300 and AtCg00550 and AtCg00560 and AtCg00570 and AtCg00580 and AtCg00690 and AtCg00700 and ATZin9_1G15510 and ATZin9_1G42340 and ATZin9_1G59980 and ATZin9_1G70640 and ATZin9_2G15290 and ATZin9_2G30920 and ATZin9_3G30300 and ATZin9_3G46220 and ATZin9_4G14790
   KEGG R09503; MetaNetX MNXR112923

1118. photosystem II (PSII_h_EXP_653), EC 1.10.3.9
   2 H2O, water [chloroplast] + 4 H+, proton [chloroplast] + 4 Photon [chloroplast] + 2 Plastoquinone-9 [chloroplast] + 0.00585607 prot_G00178 [chloroplast] + 0.00847227 prot_G00239 [chloroplast] + 0.0043989 prot_G00309 [chloroplast] + 0.00851752 prot_G00338 [chloroplast] + 0.00354605 prot_G00453 [chloroplast] + 0.00411388 prot_G00557 [chloroplast] + 0.0105954 prot_G00719 [chloroplast] + 0.00334461 prot_G00950 [chloroplast] + 0.00747528 prot_G00967 [chloroplast] + 0.0230915 prot_G01582 [chloroplast] + 0.0118793 prot_G01629 [chloroplast] + 0.0033811 prot_G01681 [chloroplast] + 0.0170967 prot_G01689 [chloroplast] + 0.0144323 prot_P56761 [chloroplast] + 0.00342562 prot_P56779 [chloroplast] + 0.00150243 prot_P56781 [chloroplast] + 0.0025454 prot_P56782 [chloroplast] + 0.00239724 prot_P56790 [chloroplast] + 0.00163125 prot_P60129 [chloroplast] + 0.00139477 prot_P61839 [chloroplast] + 0.00161446 prot_P62095 [chloroplast] + 0.00152104 prot_P62100 [chloroplast] + 0.00138054 prot_P62109 [chloroplast] + 0.00172321 prot_P62113 [chloroplast] -> O2, oxygen [chloroplast] + 4 H+, proton [thylakoidLumen] + 2 Plastoquinol-9 [chloroplast]
   Genes: ATZin9_CG10320 and ATZin9_CG10440 and ATZin9_CG10940 and ATZin9_CG11140 and AtCg00070 and AtCg00080 and AtCg00220 and AtCg00270 and AtCg00300 and AtCg00550 and AtCg00560 and AtCg00570 and AtCg00580 and AtCg00690 and AtCg00700 and ATZin9_1G15510 and ATZin9_1G42340 and ATZin9_1G59980 and ATZin9_1G70640 and ATZin9_2G15290 and ATZin9_2G30920 and ATZin9_3G30300 and ATZin9_3G46220 and ATZin9_4G14790
   KEGG R09503; MetaNetX MNXR112923

1119. photosystem II (PSII_h_EXP_654), EC 1.10.3.9
   2 H2O, water [chloroplast] + 4 H+, proton [chloroplast] + 4 Photon [chloroplast] + 2 Plastoquinone-9 [chloroplast] + 0.00585607 prot_G00178 [chloroplast] + 0.00847227 prot_G00239 [chloroplast] + 0.0043989 prot_G00309 [chloroplast] + 0.00851752 prot_G00338 [chloroplast] + 0.00354605 prot_G00453 [chloroplast] + 0.00411388 prot_G00557 [chloroplast] + 0.0105954 prot_G00719 [chloroplast] + 0.00334461 prot_G00950 [chloroplast] + 0.00747528 prot_G00967 [chloroplast] + 0.0230915 prot_G01582 [chloroplast] + 0.0118793 prot_G01639 [chloroplast] + 0.0170967 prot_G01663 [chloroplast] + 0.0033811 prot_G01668 [chloroplast] + 0.0144323 prot_P56761 [chloroplast] + 0.00342562 prot_P56779 [chloroplast] + 0.00150243 prot_P56781 [chloroplast] + 0.0025454 prot_P56782 [chloroplast] + 0.00239724 prot_P56790 [chloroplast] + 0.00163125 prot_P60129 [chloroplast] + 0.00139477 prot_P61839 [chloroplast] + 0.00161446 prot_P62095 [chloroplast] + 0.00152104 prot_P62100 [chloroplast] + 0.00138054 prot_P62109 [chloroplast] + 0.00172321 prot_P62113 [chloroplast] -> O2, oxygen [chloroplast] + 4 H+, proton [thylakoidLumen] + 2 Plastoquinol-9 [chloroplast]
   Genes: ATZin9_CG10330 and ATZin9_CG10440 and ATZin9_CG10860 and ATZin9_CG11200 and AtCg00070 and AtCg00080 and AtCg00220 and AtCg00270 and AtCg00300 and AtCg00550 and AtCg00560 and AtCg00570 and AtCg00580 and AtCg00690 and AtCg00700 and ATZin9_1G15510 and ATZin9_1G42340 and ATZin9_1G59980 and ATZin9_1G70640 and ATZin9_2G15290 and ATZin9_2G30920 and ATZin9_3G30300 and ATZin9_3G46220 and ATZin9_4G14790
   KEGG R09503; MetaNetX MNXR112923

1120. photosystem II (PSII_h_EXP_655), EC 1.10.3.9
   2 H2O, water [chloroplast] + 4 H+, proton [chloroplast] + 4 Photon [chloroplast] + 2 Plastoquinone-9 [chloroplast] + 0.00585607 prot_G00178 [chloroplast] + 0.00847227 prot_G00239 [chloroplast] + 0.0043989 prot_G00309 [chloroplast] + 0.00851752 prot_G00338 [chloroplast] + 0.00354605 prot_G00453 [chloroplast] + 0.00411388 prot_G00557 [chloroplast] + 0.0105954 prot_G00719 [chloroplast] + 0.00334461 prot_G00950 [chloroplast] + 0.00747528 prot_G00967 [chloroplast] + 0.0230915 prot_G01582 [chloroplast] + 0.0033811 prot_G01628 [chloroplast] + 0.0118793 prot_G01639 [chloroplast] + 0.0170967 prot_G01689 [chloroplast] + 0.0144323 prot_P56761 [chloroplast] + 0.00342562 prot_P56779 [chloroplast] + 0.00150243 prot_P56781 [chloroplast] + 0.0025454 prot_P56782 [chloroplast] + 0.00239724 prot_P56790 [chloroplast] + 0.00163125 prot_P60129 [chloroplast] + 0.00139477 prot_P61839 [chloroplast] + 0.00161446 prot_P62095 [chloroplast] + 0.00152104 prot_P62100 [chloroplast] + 0.00138054 prot_P62109 [chloroplast] + 0.00172321 prot_P62113 [chloroplast] -> O2, oxygen [chloroplast] + 4 H+, proton [thylakoidLumen] + 2 Plastoquinol-9 [chloroplast]
   Genes: ATZin9_CG10320 and ATZin9_CG10440 and ATZin9_CG10870 and ATZin9_CG11200 and AtCg00070 and AtCg00080 and AtCg00220 and AtCg00270 and AtCg00300 and AtCg00550 and AtCg00560 and AtCg00570 and AtCg00580 and AtCg00690 and AtCg00700 and ATZin9_1G15510 and ATZin9_1G42340 and ATZin9_1G59980 and ATZin9_1G70640 and ATZin9_2G15290 and ATZin9_2G30920 and ATZin9_3G30300 and ATZin9_3G46220 and ATZin9_4G14790
   KEGG R09503; MetaNetX MNXR112923

1121. photosystem II (PSII_h_EXP_656), EC 1.10.3.9
   2 H2O, water [chloroplast] + 4 H+, proton [chloroplast] + 4 Photon [chloroplast] + 2 Plastoquinone-9 [chloroplast] + 0.00585607 prot_G00178 [chloroplast] + 0.00847227 prot_G00239 [chloroplast] + 0.0043989 prot_G00309 [chloroplast] + 0.00851752 prot_G00338 [chloroplast] + 0.00354605 prot_G00453 [chloroplast] + 0.00411388 prot_G00557 [chloroplast] + 0.0105954 prot_G00719 [chloroplast] + 0.00334461 prot_G00950 [chloroplast] + 0.00747528 prot_G00967 [chloroplast] + 0.0118793 prot_G01629 [chloroplast] + 0.0170967 prot_G01652 [chloroplast] + 0.0033811 prot_G01680 [chloroplast] + 0.0254697 prot_G01688 [chloroplast] + 0.0144323 prot_P56761 [chloroplast] + 0.00342562 prot_P56779 [chloroplast] + 0.00150243 prot_P56781 [chloroplast] + 0.0025454 prot_P56782 [chloroplast] + 0.00239724 prot_P56790 [chloroplast] + 0.00163125 prot_P60129 [chloroplast] + 0.00139477 prot_P61839 [chloroplast] + 0.00161446 prot_P62095 [chloroplast] + 0.00152104 prot_P62100 [chloroplast] + 0.00138054 prot_P62109 [chloroplast] + 0.00172321 prot_P62113 [chloroplast] -> O2, oxygen [chloroplast] + 4 H+, proton [thylakoidLumen] + 2 Plastoquinol-9 [chloroplast]
   Genes: ATZin9_CG10200 and ATZin9_CG10550 and ATZin9_CG10930 and ATZin9_CG11140 and AtCg00070 and AtCg00080 and AtCg00220 and AtCg00270 and AtCg00300 and AtCg00550 and AtCg00560 and AtCg00570 and AtCg00580 and AtCg00690 and AtCg00700 and ATZin9_1G15510 and ATZin9_1G42340 and ATZin9_1G59980 and ATZin9_1G70640 and ATZin9_2G15290 and ATZin9_2G30920 and ATZin9_3G30300 and ATZin9_3G46220 and ATZin9_4G14790
   KEGG R09503; MetaNetX MNXR112923

1122. photosystem II (PSII_h_EXP_657), EC 1.10.3.9
   2 H2O, water [chloroplast] + 4 H+, proton [chloroplast] + 4 Photon [chloroplast] + 2 Plastoquinone-9 [chloroplast] + 0.00585607 prot_G00178 [chloroplast] + 0.00847227 prot_G00239 [chloroplast] + 0.0043989 prot_G00309 [chloroplast] + 0.00851752 prot_G00338 [chloroplast] + 0.00354605 prot_G00453 [chloroplast] + 0.00411388 prot_G00557 [chloroplast] + 0.0105954 prot_G00719 [chloroplast] + 0.00334461 prot_G00950 [chloroplast] + 0.00747528 prot_G00967 [chloroplast] + 0.0170967 prot_G01575 [chloroplast] + 0.0118793 prot_G01629 [chloroplast] + 0.0033811 prot_G01681 [chloroplast] + 0.0254697 prot_G01688 [chloroplast] + 0.0144323 prot_P56761 [chloroplast] + 0.00342562 prot_P56779 [chloroplast] + 0.00150243 prot_P56781 [chloroplast] + 0.0025454 prot_P56782 [chloroplast] + 0.00239724 prot_P56790 [chloroplast] + 0.00163125 prot_P60129 [chloroplast] + 0.00139477 prot_P61839 [chloroplast] + 0.00161446 prot_P62095 [chloroplast] + 0.00152104 prot_P62100 [chloroplast] + 0.00138054 prot_P62109 [chloroplast] + 0.00172321 prot_P62113 [chloroplast] -> O2, oxygen [chloroplast] + 4 H+, proton [thylakoidLumen] + 2 Plastoquinol-9 [chloroplast]
   Genes: ATZin9_CG10200 and ATZin9_CG10540 and ATZin9_CG10940 and ATZin9_CG11140 and AtCg00070 and AtCg00080 and AtCg00220 and AtCg00270 and AtCg00300 and AtCg00550 and AtCg00560 and AtCg00570 and AtCg00580 and AtCg00690 and AtCg00700 and ATZin9_1G15510 and ATZin9_1G42340 and ATZin9_1G59980 and ATZin9_1G70640 and ATZin9_2G15290 and ATZin9_2G30920 and ATZin9_3G30300 and ATZin9_3G46220 and ATZin9_4G14790
   KEGG R09503; MetaNetX MNXR112923

1123. photosystem II (PSII_h_EXP_658), EC 1.10.3.9
   2 H2O, water [chloroplast] + 4 H+, proton [chloroplast] + 4 Photon [chloroplast] + 2 Plastoquinone-9 [chloroplast] + 0.00585607 prot_G00178 [chloroplast] + 0.00847227 prot_G00239 [chloroplast] + 0.0043989 prot_G00309 [chloroplast] + 0.00851752 prot_G00338 [chloroplast] + 0.00354605 prot_G00453 [chloroplast] + 0.00411388 prot_G00557 [chloroplast] + 0.0105954 prot_G00719 [chloroplast] + 0.00334461 prot_G00950 [chloroplast] + 0.00747528 prot_G00967 [chloroplast] + 0.0118793 prot_G01639 [chloroplast] + 0.0170967 prot_G01663 [chloroplast] + 0.0033811 prot_G01680 [chloroplast] + 0.0254697 prot_G01688 [chloroplast] + 0.0144323 prot_P56761 [chloroplast] + 0.00342562 prot_P56779 [chloroplast] + 0.00150243 prot_P56781 [chloroplast] + 0.0025454 prot_P56782 [chloroplast] + 0.00239724 prot_P56790 [chloroplast] + 0.00163125 prot_P60129 [chloroplast] + 0.00139477 prot_P61839 [chloroplast] + 0.00161446 prot_P62095 [chloroplast] + 0.00152104 prot_P62100 [chloroplast] + 0.00138054 prot_P62109 [chloroplast] + 0.00172321 prot_P62113 [chloroplast] -> O2, oxygen [chloroplast] + 4 H+, proton [thylakoidLumen] + 2 Plastoquinol-9 [chloroplast]
   Genes: ATZin9_CG10200 and ATZin9_CG10550 and ATZin9_CG10860 and ATZin9_CG11200 and AtCg00070 and AtCg00080 and AtCg00220 and AtCg00270 and AtCg00300 and AtCg00550 and AtCg00560 and AtCg00570 and AtCg00580 and AtCg00690 and AtCg00700 and ATZin9_1G15510 and ATZin9_1G42340 and ATZin9_1G59980 and ATZin9_1G70640 and ATZin9_2G15290 and ATZin9_2G30920 and ATZin9_3G30300 and ATZin9_3G46220 and ATZin9_4G14790
   KEGG R09503; MetaNetX MNXR112923

1124. photosystem II (PSII_h_EXP_659), EC 1.10.3.9
   2 H2O, water [chloroplast] + 4 H+, proton [chloroplast] + 4 Photon [chloroplast] + 2 Plastoquinone-9 [chloroplast] + 0.00585607 prot_G00178 [chloroplast] + 0.00847227 prot_G00239 [chloroplast] + 0.0043989 prot_G00309 [chloroplast] + 0.00851752 prot_G00338 [chloroplast] + 0.00354605 prot_G00453 [chloroplast] + 0.00411388 prot_G00557 [chloroplast] + 0.0105954 prot_G00719 [chloroplast] + 0.00334461 prot_G00950 [chloroplast] + 0.00747528 prot_G00967 [chloroplast] + 0.0170967 prot_G01575 [chloroplast] + 0.0033811 prot_G01628 [chloroplast] + 0.0118793 prot_G01639 [chloroplast] + 0.0254697 prot_G01688 [chloroplast] + 0.0144323 prot_P56761 [chloroplast] + 0.00342562 prot_P56779 [chloroplast] + 0.00150243 prot_P56781 [chloroplast] + 0.0025454 prot_P56782 [chloroplast] + 0.00239724 prot_P56790 [chloroplast] + 0.00163125 prot_P60129 [chloroplast] + 0.00139477 prot_P61839 [chloroplast] + 0.00161446 prot_P62095 [chloroplast] + 0.00152104 prot_P62100 [chloroplast] + 0.00138054 prot_P62109 [chloroplast] + 0.00172321 prot_P62113 [chloroplast] -> O2, oxygen [chloroplast] + 4 H+, proton [thylakoidLumen] + 2 Plastoquinol-9 [chloroplast]
   Genes: ATZin9_CG10200 and ATZin9_CG10540 and ATZin9_CG10870 and ATZin9_CG11200 and AtCg00070 and AtCg00080 and AtCg00220 and AtCg00270 and AtCg00300 and AtCg00550 and AtCg00560 and AtCg00570 and AtCg00580 and AtCg00690 and AtCg00700 and ATZin9_1G15510 and ATZin9_1G42340 and ATZin9_1G59980 and ATZin9_1G70640 and ATZin9_2G15290 and ATZin9_2G30920 and ATZin9_3G30300 and ATZin9_3G46220 and ATZin9_4G14790
   KEGG R09503; MetaNetX MNXR112923

1125. photosystem II (PSII_h_EXP_66), EC 1.10.3.9
   2 H2O, water [chloroplast] + 4 H+, proton [chloroplast] + 4 Photon [chloroplast] + 2 Plastoquinone-9 [chloroplast] + 0.00585607 prot_G00178 [chloroplast] + 0.00847227 prot_G00239 [chloroplast] + 0.0043989 prot_G00309 [chloroplast] + 0.00851752 prot_G00338 [chloroplast] + 0.00354605 prot_G00453 [chloroplast] + 0.00411388 prot_G00557 [chloroplast] + 0.00334461 prot_G00950 [chloroplast] + 0.00721216 prot_G01160 [chloroplast] + 0.0106338 prot_G01351 [chloroplast] + 0.0118793 prot_G01639 [chloroplast] + 0.0033811 prot_G01680 [chloroplast] + 0.0170967 prot_G01684 [chloroplast] + 0.0254697 prot_G01688 [chloroplast] + 0.0144323 prot_P56761 [chloroplast] + 0.00342562 prot_P56779 [chloroplast] + 0.00150243 prot_P56781 [chloroplast] + 0.0025454 prot_P56782 [chloroplast] + 0.00239724 prot_P56790 [chloroplast] + 0.00163125 prot_P60129 [chloroplast] + 0.00139477 prot_P61839 [chloroplast] + 0.00161446 prot_P62095 [chloroplast] + 0.00152104 prot_P62100 [chloroplast] + 0.00138054 prot_P62109 [chloroplast] + 0.00172321 prot_P62113 [chloroplast] -> O2, oxygen [chloroplast] + 4 H+, proton [thylakoidLumen] + 2 Plastoquinol-9 [chloroplast]
   Genes: ATZin9_CG10200 and ATZin9_CG10550 and ATZin9_CG10790 and ATZin9_CG11200 and AtCg00070 and AtCg00080 and AtCg00220 and AtCg00270 and AtCg00300 and AtCg00550 and AtCg00560 and AtCg00570 and AtCg00580 and AtCg00690 and AtCg00700 and ATZin9_1G15510 and ATZin9_1G42340 and ATZin9_1G59980 and ATZin9_1G70640 and ATZin9_2G15290 and ATZin9_2G30920 and ATZin9_3G30300 and ATZin9_4G28790 and ATZin9_5G64690
   KEGG R09503; MetaNetX MNXR112923

1126. photosystem II (PSII_h_EXP_660), EC 1.10.3.9
   2 H2O, water [chloroplast] + 4 H+, proton [chloroplast] + 4 Photon [chloroplast] + 2 Plastoquinone-9 [chloroplast] + 0.00585607 prot_G00178 [chloroplast] + 0.00847227 prot_G00239 [chloroplast] + 0.0043989 prot_G00309 [chloroplast] + 0.00851752 prot_G00338 [chloroplast] + 0.00354605 prot_G00453 [chloroplast] + 0.00411388 prot_G00557 [chloroplast] + 0.0105954 prot_G00719 [chloroplast] + 0.00334461 prot_G00950 [chloroplast] + 0.00747528 prot_G00967 [chloroplast] + 0.0230915 prot_G01582 [chloroplast] + 0.0118793 prot_G01629 [chloroplast] + 0.0170967 prot_G01663 [chloroplast] + 0.0033811 prot_G01668 [chloroplast] + 0.0144323 prot_P56761 [chloroplast] + 0.00342562 prot_P56779 [chloroplast] + 0.00150243 prot_P56781 [chloroplast] + 0.0025454 prot_P56782 [chloroplast] + 0.00239724 prot_P56790 [chloroplast] + 0.00163125 prot_P60129 [chloroplast] + 0.00139477 prot_P61839 [chloroplast] + 0.00161446 prot_P62095 [chloroplast] + 0.00152104 prot_P62100 [chloroplast] + 0.00138054 prot_P62109 [chloroplast] + 0.00172321 prot_P62113 [chloroplast] -> O2, oxygen [chloroplast] + 4 H+, proton [thylakoidLumen] + 2 Plastoquinol-9 [chloroplast]
   Genes: ATZin9_CG10330 and ATZin9_CG10440 and ATZin9_CG10860 and ATZin9_CG11140 and AtCg00070 and AtCg00080 and AtCg00220 and AtCg00270 and AtCg00300 and AtCg00550 and AtCg00560 and AtCg00570 and AtCg00580 and AtCg00690 and AtCg00700 and ATZin9_1G15510 and ATZin9_1G42340 and ATZin9_1G59980 and ATZin9_1G70640 and ATZin9_2G15290 and ATZin9_2G30920 and ATZin9_3G30300 and ATZin9_3G46220 and ATZin9_4G14790
   KEGG R09503; MetaNetX MNXR112923

1127. photosystem II (PSII_h_EXP_661), EC 1.10.3.9
   2 H2O, water [chloroplast] + 4 H+, proton [chloroplast] + 4 Photon [chloroplast] + 2 Plastoquinone-9 [chloroplast] + 0.00585607 prot_G00178 [chloroplast] + 0.00847227 prot_G00239 [chloroplast] + 0.0043989 prot_G00309 [chloroplast] + 0.00851752 prot_G00338 [chloroplast] + 0.00354605 prot_G00453 [chloroplast] + 0.00411388 prot_G00557 [chloroplast] + 0.0105954 prot_G00719 [chloroplast] + 0.00334461 prot_G00950 [chloroplast] + 0.00747528 prot_G00967 [chloroplast] + 0.0230915 prot_G01582 [chloroplast] + 0.0033811 prot_G01628 [chloroplast] + 0.0118793 prot_G01629 [chloroplast] + 0.0170967 prot_G01689 [chloroplast] + 0.0144323 prot_P56761 [chloroplast] + 0.00342562 prot_P56779 [chloroplast] + 0.00150243 prot_P56781 [chloroplast] + 0.0025454 prot_P56782 [chloroplast] + 0.00239724 prot_P56790 [chloroplast] + 0.00163125 prot_P60129 [chloroplast] + 0.00139477 prot_P61839 [chloroplast] + 0.00161446 prot_P62095 [chloroplast] + 0.00152104 prot_P62100 [chloroplast] + 0.00138054 prot_P62109 [chloroplast] + 0.00172321 prot_P62113 [chloroplast] -> O2, oxygen [chloroplast] + 4 H+, proton [thylakoidLumen] + 2 Plastoquinol-9 [chloroplast]
   Genes: ATZin9_CG10320 and ATZin9_CG10440 and ATZin9_CG10870 and ATZin9_CG11140 and AtCg00070 and AtCg00080 and AtCg00220 and AtCg00270 and AtCg00300 and AtCg00550 and AtCg00560 and AtCg00570 and AtCg00580 and AtCg00690 and AtCg00700 and ATZin9_1G15510 and ATZin9_1G42340 and ATZin9_1G59980 and ATZin9_1G70640 and ATZin9_2G15290 and ATZin9_2G30920 and ATZin9_3G30300 and ATZin9_3G46220 and ATZin9_4G14790
   KEGG R09503; MetaNetX MNXR112923

1128. photosystem II (PSII_h_EXP_662), EC 1.10.3.9
   2 H2O, water [chloroplast] + 4 H+, proton [chloroplast] + 4 Photon [chloroplast] + 2 Plastoquinone-9 [chloroplast] + 0.00585607 prot_G00178 [chloroplast] + 0.00847227 prot_G00239 [chloroplast] + 0.0043989 prot_G00309 [chloroplast] + 0.00851752 prot_G00338 [chloroplast] + 0.00354605 prot_G00453 [chloroplast] + 0.00411388 prot_G00557 [chloroplast] + 0.0105954 prot_G00719 [chloroplast] + 0.00334461 prot_G00950 [chloroplast] + 0.00747528 prot_G00967 [chloroplast] + 0.0230915 prot_G01582 [chloroplast] + 0.0118793 prot_G01639 [chloroplast] + 0.0033811 prot_G01668 [chloroplast] + 0.0170967 prot_G01684 [chloroplast] + 0.0144323 prot_P56761 [chloroplast] + 0.00342562 prot_P56779 [chloroplast] + 0.00150243 prot_P56781 [chloroplast] + 0.0025454 prot_P56782 [chloroplast] + 0.00239724 prot_P56790 [chloroplast] + 0.00163125 prot_P60129 [chloroplast] + 0.00139477 prot_P61839 [chloroplast] + 0.00161446 prot_P62095 [chloroplast] + 0.00152104 prot_P62100 [chloroplast] + 0.00138054 prot_P62109 [chloroplast] + 0.00172321 prot_P62113 [chloroplast] -> O2, oxygen [chloroplast] + 4 H+, proton [thylakoidLumen] + 2 Plastoquinol-9 [chloroplast]
   Genes: ATZin9_CG10330 and ATZin9_CG10440 and ATZin9_CG10790 and ATZin9_CG11200 and AtCg00070 and AtCg00080 and AtCg00220 and AtCg00270 and AtCg00300 and AtCg00550 and AtCg00560 and AtCg00570 and AtCg00580 and AtCg00690 and AtCg00700 and ATZin9_1G15510 and ATZin9_1G42340 and ATZin9_1G59980 and ATZin9_1G70640 and ATZin9_2G15290 and ATZin9_2G30920 and ATZin9_3G30300 and ATZin9_3G46220 and ATZin9_4G14790
   KEGG R09503; MetaNetX MNXR112923

1129. photosystem II (PSII_h_EXP_663), EC 1.10.3.9
   2 H2O, water [chloroplast] + 4 H+, proton [chloroplast] + 4 Photon [chloroplast] + 2 Plastoquinone-9 [chloroplast] + 0.00585607 prot_G00178 [chloroplast] + 0.00847227 prot_G00239 [chloroplast] + 0.0043989 prot_G00309 [chloroplast] + 0.00851752 prot_G00338 [chloroplast] + 0.00354605 prot_G00453 [chloroplast] + 0.00411388 prot_G00557 [chloroplast] + 0.0105954 prot_G00719 [chloroplast] + 0.00334461 prot_G00950 [chloroplast] + 0.00747528 prot_G00967 [chloroplast] + 0.0230915 prot_G01582 [chloroplast] + 0.0033811 prot_G01624 [chloroplast] + 0.0118793 prot_G01639 [chloroplast] + 0.0170967 prot_G01689 [chloroplast] + 0.0144323 prot_P56761 [chloroplast] + 0.00342562 prot_P56779 [chloroplast] + 0.00150243 prot_P56781 [chloroplast] + 0.0025454 prot_P56782 [chloroplast] + 0.00239724 prot_P56790 [chloroplast] + 0.00163125 prot_P60129 [chloroplast] + 0.00139477 prot_P61839 [chloroplast] + 0.00161446 prot_P62095 [chloroplast] + 0.00152104 prot_P62100 [chloroplast] + 0.00138054 prot_P62109 [chloroplast] + 0.00172321 prot_P62113 [chloroplast] -> O2, oxygen [chloroplast] + 4 H+, proton [thylakoidLumen] + 2 Plastoquinol-9 [chloroplast]
   Genes: ATZin9_CG10320 and ATZin9_CG10440 and ATZin9_CG10800 and ATZin9_CG11200 and AtCg00070 and AtCg00080 and AtCg00220 and AtCg00270 and AtCg00300 and AtCg00550 and AtCg00560 and AtCg00570 and AtCg00580 and AtCg00690 and AtCg00700 and ATZin9_1G15510 and ATZin9_1G42340 and ATZin9_1G59980 and ATZin9_1G70640 and ATZin9_2G15290 and ATZin9_2G30920 and ATZin9_3G30300 and ATZin9_3G46220 and ATZin9_4G14790
   KEGG R09503; MetaNetX MNXR112923

1130. photosystem II (PSII_h_EXP_664), EC 1.10.3.9
   2 H2O, water [chloroplast] + 4 H+, proton [chloroplast] + 4 Photon [chloroplast] + 2 Plastoquinone-9 [chloroplast] + 0.00585607 prot_G00178 [chloroplast] + 0.00847227 prot_G00239 [chloroplast] + 0.0043989 prot_G00309 [chloroplast] + 0.00851752 prot_G00338 [chloroplast] + 0.00354605 prot_G00453 [chloroplast] + 0.00411388 prot_G00557 [chloroplast] + 0.0105954 prot_G00719 [chloroplast] + 0.00334461 prot_G00950 [chloroplast] + 0.00747528 prot_G00967 [chloroplast] + 0.0118793 prot_G01629 [chloroplast] + 0.0170967 prot_G01663 [chloroplast] + 0.0033811 prot_G01680 [chloroplast] + 0.0254697 prot_G01688 [chloroplast] + 0.0144323 prot_P56761 [chloroplast] + 0.00342562 prot_P56779 [chloroplast] + 0.00150243 prot_P56781 [chloroplast] + 0.0025454 prot_P56782 [chloroplast] + 0.00239724 prot_P56790 [chloroplast] + 0.00163125 prot_P60129 [chloroplast] + 0.00139477 prot_P61839 [chloroplast] + 0.00161446 prot_P62095 [chloroplast] + 0.00152104 prot_P62100 [chloroplast] + 0.00138054 prot_P62109 [chloroplast] + 0.00172321 prot_P62113 [chloroplast] -> O2, oxygen [chloroplast] + 4 H+, proton [thylakoidLumen] + 2 Plastoquinol-9 [chloroplast]
   Genes: ATZin9_CG10200 and ATZin9_CG10550 and ATZin9_CG10860 and ATZin9_CG11140 and AtCg00070 and AtCg00080 and AtCg00220 and AtCg00270 and AtCg00300 and AtCg00550 and AtCg00560 and AtCg00570 and AtCg00580 and AtCg00690 and AtCg00700 and ATZin9_1G15510 and ATZin9_1G42340 and ATZin9_1G59980 and ATZin9_1G70640 and ATZin9_2G15290 and ATZin9_2G30920 and ATZin9_3G30300 and ATZin9_3G46220 and ATZin9_4G14790
   KEGG R09503; MetaNetX MNXR112923

1131. photosystem II (PSII_h_EXP_665), EC 1.10.3.9
   2 H2O, water [chloroplast] + 4 H+, proton [chloroplast] + 4 Photon [chloroplast] + 2 Plastoquinone-9 [chloroplast] + 0.00585607 prot_G00178 [chloroplast] + 0.00847227 prot_G00239 [chloroplast] + 0.0043989 prot_G00309 [chloroplast] + 0.00851752 prot_G00338 [chloroplast] + 0.00354605 prot_G00453 [chloroplast] + 0.00411388 prot_G00557 [chloroplast] + 0.0105954 prot_G00719 [chloroplast] + 0.00334461 prot_G00950 [chloroplast] + 0.00747528 prot_G00967 [chloroplast] + 0.0170967 prot_G01575 [chloroplast] + 0.0033811 prot_G01628 [chloroplast] + 0.0118793 prot_G01629 [chloroplast] + 0.0254697 prot_G01688 [chloroplast] + 0.0144323 prot_P56761 [chloroplast] + 0.00342562 prot_P56779 [chloroplast] + 0.00150243 prot_P56781 [chloroplast] + 0.0025454 prot_P56782 [chloroplast] + 0.00239724 prot_P56790 [chloroplast] + 0.00163125 prot_P60129 [chloroplast] + 0.00139477 prot_P61839 [chloroplast] + 0.00161446 prot_P62095 [chloroplast] + 0.00152104 prot_P62100 [chloroplast] + 0.00138054 prot_P62109 [chloroplast] + 0.00172321 prot_P62113 [chloroplast] -> O2, oxygen [chloroplast] + 4 H+, proton [thylakoidLumen] + 2 Plastoquinol-9 [chloroplast]
   Genes: ATZin9_CG10200 and ATZin9_CG10540 and ATZin9_CG10870 and ATZin9_CG11140 and AtCg00070 and AtCg00080 and AtCg00220 and AtCg00270 and AtCg00300 and AtCg00550 and AtCg00560 and AtCg00570 and AtCg00580 and AtCg00690 and AtCg00700 and ATZin9_1G15510 and ATZin9_1G42340 and ATZin9_1G59980 and ATZin9_1G70640 and ATZin9_2G15290 and ATZin9_2G30920 and ATZin9_3G30300 and ATZin9_3G46220 and ATZin9_4G14790
   KEGG R09503; MetaNetX MNXR112923

1132. photosystem II (PSII_h_EXP_666), EC 1.10.3.9
   2 H2O, water [chloroplast] + 4 H+, proton [chloroplast] + 4 Photon [chloroplast] + 2 Plastoquinone-9 [chloroplast] + 0.00585607 prot_G00178 [chloroplast] + 0.00847227 prot_G00239 [chloroplast] + 0.0043989 prot_G00309 [chloroplast] + 0.00851752 prot_G00338 [chloroplast] + 0.00354605 prot_G00453 [chloroplast] + 0.00411388 prot_G00557 [chloroplast] + 0.0105954 prot_G00719 [chloroplast] + 0.00334461 prot_G00950 [chloroplast] + 0.00747528 prot_G00967 [chloroplast] + 0.0118793 prot_G01639 [chloroplast] + 0.0033811 prot_G01680 [chloroplast] + 0.0170967 prot_G01684 [chloroplast] + 0.0254697 prot_G01688 [chloroplast] + 0.0144323 prot_P56761 [chloroplast] + 0.00342562 prot_P56779 [chloroplast] + 0.00150243 prot_P56781 [chloroplast] + 0.0025454 prot_P56782 [chloroplast] + 0.00239724 prot_P56790 [chloroplast] + 0.00163125 prot_P60129 [chloroplast] + 0.00139477 prot_P61839 [chloroplast] + 0.00161446 prot_P62095 [chloroplast] + 0.00152104 prot_P62100 [chloroplast] + 0.00138054 prot_P62109 [chloroplast] + 0.00172321 prot_P62113 [chloroplast] -> O2, oxygen [chloroplast] + 4 H+, proton [thylakoidLumen] + 2 Plastoquinol-9 [chloroplast]
   Genes: ATZin9_CG10200 and ATZin9_CG10550 and ATZin9_CG10790 and ATZin9_CG11200 and AtCg00070 and AtCg00080 and AtCg00220 and AtCg00270 and AtCg00300 and AtCg00550 and AtCg00560 and AtCg00570 and AtCg00580 and AtCg00690 and AtCg00700 and ATZin9_1G15510 and ATZin9_1G42340 and ATZin9_1G59980 and ATZin9_1G70640 and ATZin9_2G15290 and ATZin9_2G30920 and ATZin9_3G30300 and ATZin9_3G46220 and ATZin9_4G14790
   KEGG R09503; MetaNetX MNXR112923

1133. photosystem II (PSII_h_EXP_667), EC 1.10.3.9
   2 H2O, water [chloroplast] + 4 H+, proton [chloroplast] + 4 Photon [chloroplast] + 2 Plastoquinone-9 [chloroplast] + 0.00585607 prot_G00178 [chloroplast] + 0.00847227 prot_G00239 [chloroplast] + 0.0043989 prot_G00309 [chloroplast] + 0.00851752 prot_G00338 [chloroplast] + 0.00354605 prot_G00453 [chloroplast] + 0.00411388 prot_G00557 [chloroplast] + 0.0105954 prot_G00719 [chloroplast] + 0.00334461 prot_G00950 [chloroplast] + 0.00747528 prot_G00967 [chloroplast] + 0.0170967 prot_G01575 [chloroplast] + 0.0033811 prot_G01624 [chloroplast] + 0.0118793 prot_G01639 [chloroplast] + 0.0254697 prot_G01688 [chloroplast] + 0.0144323 prot_P56761 [chloroplast] + 0.00342562 prot_P56779 [chloroplast] + 0.00150243 prot_P56781 [chloroplast] + 0.0025454 prot_P56782 [chloroplast] + 0.00239724 prot_P56790 [chloroplast] + 0.00163125 prot_P60129 [chloroplast] + 0.00139477 prot_P61839 [chloroplast] + 0.00161446 prot_P62095 [chloroplast] + 0.00152104 prot_P62100 [chloroplast] + 0.00138054 prot_P62109 [chloroplast] + 0.00172321 prot_P62113 [chloroplast] -> O2, oxygen [chloroplast] + 4 H+, proton [thylakoidLumen] + 2 Plastoquinol-9 [chloroplast]
   Genes: ATZin9_CG10200 and ATZin9_CG10540 and ATZin9_CG10800 and ATZin9_CG11200 and AtCg00070 and AtCg00080 and AtCg00220 and AtCg00270 and AtCg00300 and AtCg00550 and AtCg00560 and AtCg00570 and AtCg00580 and AtCg00690 and AtCg00700 and ATZin9_1G15510 and ATZin9_1G42340 and ATZin9_1G59980 and ATZin9_1G70640 and ATZin9_2G15290 and ATZin9_2G30920 and ATZin9_3G30300 and ATZin9_3G46220 and ATZin9_4G14790
   KEGG R09503; MetaNetX MNXR112923